ijo1366_reduced (dmccloskey/SBaaS): Alternate Carbon Metabolism (part 1 of 2)
Organism: Escherichia coli str. K-12 substr. MG1655
243 reactions and 175 genes.

1. 3-hydroxycinnamate hydroxylase (3HCINNMH), EC 1.14.13.127
   Nicotinamide adenine dinucleotide - reduced + 3-hydroxycinnamic acid + O2 + H+ => H2O + 2,3-dihydroxicinnamic acid + Nicotinamide adenine dinucleotide  (cytoplasm)
   Genes: mhpA [b0347] Closed in the default model.

2. 2,3-dihydroxycinnamate 1,2-dioxygenase (DHCINDO), EC 1.13.11.16
   2,3-dihydroxicinnamic acid + O2 => H+ + 2-hydroxy-6-ketononatrienedioate  (cytoplasm)
   Genes: mhpB [b0348] Closed in the default model.

3. 2-hydroxy-6-ketononotrienedioate hydrolase (HKNTDH), EC 3.7.1.14
   2-hydroxy-6-ketononatrienedioate + H2O => Fumarate + H+ + 2-Oxopent-4-enoate  (cytoplasm)
   Genes: mhpC [b0349] Closed in the default model.

4. 2-oxopent-4-enoate hydratase (OP4ENH), EC 4.2.1.80
   H2O + 2-Oxopent-4-enoate => 4-Hydroxy-2-oxopentanoate  (cytoplasm)
   Genes: mhpD [b0350] Closed in the default model.

5. 4-hydroxy-2-oxopentanoate aldolase (HOPNTAL), EC 4.1.2, 4.1.2.n4, 4.1.3.39
   4-Hydroxy-2-oxopentanoate => Acetaldehyde + Pyruvate  (cytoplasm)
   Genes: mhpE [b0352] Closed in the default model.

6. aldehyde dehydrogenase (acetaldehyde, NAD) (ALDD2x), EC 1.2.1.3, 1.2.1.5
   H2O + Acetaldehyde + Nicotinamide adenine dinucleotide => Nicotinamide adenine dinucleotide - reduced + Acetate + 2 H+  (cytoplasm)
   Genes: puuC [b1300]

7. aldehyde dehydrogenase (acetaldehyde, NADP) (ALDD2y), EC 1.2.1.-, 1.2.1.4, 1.2.1.5
   H2O + Nicotinamide adenine dinucleotide phosphate + Acetaldehyde => Nicotinamide adenine dinucleotide phosphate - reduced + Acetate + 2 H+  (cytoplasm)
   Genes: aldB [b3588]

8. DDPGALA_reverse
   Glyceraldehyde 3-phosphate + Pyruvate => 2-Dehydro-3-deoxy-D-galactonate 6-phosphate  (cytoplasm)
   Genes: dgoA [b4477]

9. 2-dehydro-3-deoxy-6-phosphogalactonate aldolase (DDPGALA), EC 4.1.2.21, 4.1.2.55
   2-Dehydro-3-deoxy-D-galactonate 6-phosphate => Glyceraldehyde 3-phosphate + Pyruvate  (cytoplasm)
   Genes: dgoA [b4477]

10. TGBPA_reverse
   Dihydroxyacetone phosphate + Glyceraldehyde 3-phosphate => D-Tagatose 1,6-biphosphate  (cytoplasm)
   Genes: (kbaZ [b3132] and kbaY [b3137]) or (gatZ [b2095] and gatY [b2096])

11. Tagatose-bisphosphate aldolase (TGBPA), EC 4.1.2.40
   D-Tagatose 1,6-biphosphate => Dihydroxyacetone phosphate + Glyceraldehyde 3-phosphate  (cytoplasm)
   Genes: (kbaZ [b3132] and kbaY [b3137]) or (gatZ [b2095] and gatY [b2096])

12. FCLPA_reverse
   Dihydroxyacetone phosphate + L-Lactaldehyde => L-Fuculose 1-phosphate  (cytoplasm)
   Genes: ygbL [b2738] or fucA [b2800]

13. L-fuculose 1-phosphate aldolase (FCLPA), EC 4.1.2.17
   L-Fuculose 1-phosphate => Dihydroxyacetone phosphate + L-Lactaldehyde  (cytoplasm)
   Genes: ygbL [b2738] or fucA [b2800]

14. G3PD2_reverse
   Dihydroxyacetone phosphate + Nicotinamide adenine dinucleotide phosphate - reduced + H+ => Nicotinamide adenine dinucleotide phosphate + Glycerol 3-phosphate  (cytoplasm)
   Genes: gpsA [b3608]

15. glycerol-3-phosphate dehydrogenase (NADP) (G3PD2), EC 1.1.1.94
   Nicotinamide adenine dinucleotide phosphate + Glycerol 3-phosphate => Nicotinamide adenine dinucleotide phosphate - reduced + Dihydroxyacetone phosphate + H+  (cytoplasm)
   Genes: gpsA [b3608]

16. RMPA_reverse
   Dihydroxyacetone phosphate + L-Lactaldehyde => L-Rhamnulose 1-phosphate  (cytoplasm)
   Genes: rhaD [b3902]

17. Rhamnulose-1-phosphate aldolase (RMPA), EC 4.1.2.19
   L-Rhamnulose 1-phosphate => Dihydroxyacetone phosphate + L-Lactaldehyde  (cytoplasm)
   Genes: rhaD [b3902]

18. lactaldehyde dehydrogenase (LCADi), EC 1.2.1.22
   H2O + L-Lactaldehyde + Nicotinamide adenine dinucleotide => Nicotinamide adenine dinucleotide - reduced + L-Lactate + 2 H+  (cytoplasm)
   Genes: aldA [b1415]

19. lacaldehyde reductase (S-propane-1,2-diol forming) (LCARS), EC 1.1.1.77
   Nicotinamide adenine dinucleotide - reduced + L-Lactaldehyde + H+ => (S)-Propane-1,2-diol + Nicotinamide adenine dinucleotide  (cytoplasm)
   Genes: fucO [b2799]

20. LCARS_reverse
   (S)-Propane-1,2-diol + Nicotinamide adenine dinucleotide => Nicotinamide adenine dinucleotide - reduced + L-Lactaldehyde + H+  (cytoplasm)
   Genes: fucO [b2799]

21. glycerol-3-phosphatase (G3PT), EC 3.1.3.2, 3.1.3.21
   H2O + Glycerol 3-phosphate => Phosphate + Glycerol  (cytoplasm)
   Genes: ybiV [b0822]

22. Glycerol dehydrogenase (GLYCDx), EC 1.1.1.6
   Glycerol + Nicotinamide adenine dinucleotide => Nicotinamide adenine dinucleotide - reduced + Dihydroxyacetone + H+  (cytoplasm)
   Genes: gldA [b3945] Closed in the default model.

23. Dihydroxyacetone phosphotransferase (DHAPT), EC 2.7.1.121
   Phosphoenolpyruvate + Dihydroxyacetone => Dihydroxyacetone phosphate + Pyruvate  (cytoplasm)
   Genes: dhaK [b1200] and dhaL [b1199] and dhaM [b1198] and ptsH [b2415] and ptsI [b2416] Closed in the default model.

24. MCITL2_reverse
   Succinate + Pyruvate => methylisocitrate  (cytoplasm)
   Genes: prpB [b0331]

25. methylisocitrate lyase (MCITL2), EC 4.1.3.30
   methylisocitrate => Succinate + Pyruvate  (cytoplasm)
   Genes: prpB [b0331]

26. Propanoyl-CoA: succinate CoA-transferase (PPCSCT), EC 2.8.3.1
   Propanoyl-CoA + Succinate => Propionate (n-C3:0) + Succinyl-CoA  (cytoplasm)
   Genes: scpC [b2920]

27. acetate-CoA ligase (ADP-forming) (ACCOAL), EC 6.2.1.13
   ATP + Coenzyme A + Propionate (n-C3:0) => Phosphate + Propanoyl-CoA + ADP  (cytoplasm)
   Genes: acs [b4069]

28. 2-methylcitrate synthase (MCITS), EC 2.3.3.5
   H2O + Propanoyl-CoA + Oxaloacetate => 2-Methylcitrate + H+ + Coenzyme A  (cytoplasm)
   Genes: prpC [b0333]

29. 2-methylcitrate dehydratase (MCITD), EC 4.2.1.79
   2-Methylcitrate => cis-2-Methylaconitate + H2O  (cytoplasm)
   Genes: prpD [b0334]

30. 2-methylisocitrate dehydratase (MICITDr), EC 4.2.1.99
   H2O + cis-2-Methylaconitate => methylisocitrate  (cytoplasm)
   Genes: acnB [b0118]

31. MICITDr_reverse
   methylisocitrate => H2O + cis-2-Methylaconitate  (cytoplasm)
   Genes: acnB [b0118]

32. Phosphate acetyltransferase (PTA2), EC 2.3.1.222, 2.3.1.8
   Phosphate + Propanoyl-CoA => Propanoyl phosphate + Coenzyme A  (cytoplasm)
   Genes: pta [b2297]

33. Propionate kinase (PPAKr), EC 2.7.2.15
   Propanoyl phosphate + ADP => ATP + Propionate (n-C3:0)  (cytoplasm)
   Genes: tdcD [b3115]

34. PPAKr_reverse
   ATP + Propionate (n-C3:0) => Propanoyl phosphate + ADP  (cytoplasm)
   Genes: tdcD [b3115]

35. Methylmalonyl-CoA mutase (MMM)
   Succinyl-CoA => (S)-Methylmalonyl-CoA  (cytoplasm)
   Genes: scpA [b2917]

36. Methylmalonyl-CoA decarboxylase (MMCD), EC 4.1.1.41, 4.1.1.9
   (S)-Methylmalonyl-CoA + H+ => CO2 + Propanoyl-CoA  (cytoplasm)
   Genes: scpB [b2919]

37. glycerol kinase (GLYK), EC 2.7.1.30
   ATP + Glycerol => ADP + Glycerol 3-phosphate + H+  (cytoplasm)
   Genes: glpK [b3926]

38. ALCD19_reverse
   Glycerol + Nicotinamide adenine dinucleotide => Nicotinamide adenine dinucleotide - reduced + D-Glyceraldehyde + H+  (cytoplasm)
   Genes: frmA [b0356]

39. alcohol dehydrogenase (glycerol) (ALCD19), EC 1.1.1.21, 1.1.1.72
   Nicotinamide adenine dinucleotide - reduced + D-Glyceraldehyde + H+ => Glycerol + Nicotinamide adenine dinucleotide  (cytoplasm)
   Genes: frmA [b0356]

40. 3-(3-hydroxy-phenyl)propionate hydroxylase (3HPPPNH), EC 1.14.13.127
   3-(3-hydroxy-phenyl)propionate + O2 + Nicotinamide adenine dinucleotide - reduced + H+ => H2O + 3-(2,3-Dihydroxyphenyl)propanoate + Nicotinamide adenine dinucleotide  (cytoplasm)
   Genes: mhpA [b0347] Closed in the default model.

41. 2,3-dihydroxypheylpropionate 1,2-dioxygenase (HPPPNDO), EC 1.13.11.16
   O2 + 3-(2,3-Dihydroxyphenyl)propanoate => 2-Hydroxy-6-oxonona-2,4-diene-1,9-dioate + H+  (cytoplasm)
   Genes: mhpB [b0348] Closed in the default model.

42. 2-hydroxy-6-ketonona-2,4-dienedioic acid hydrolase (HKNDDH), EC 3.7.1.14
   H2O + 2-Hydroxy-6-oxonona-2,4-diene-1,9-dioate => Succinate + H+ + 2-Oxopent-4-enoate  (cytoplasm)
   Genes: mhpC [b0349] Closed in the default model.

43. alpha-amylase (AAMYL)
   1,4-alpha-D-glucan => Maltohexaose  (cytoplasm)
   Genes: amyA [b1927] Closed in the default model.

44. Amylomaltase (maltohexaose) (AMALT4), EC 2.4.1.25
   Maltose + Maltohexaose => D-Glucose + Maltoheptaose  (cytoplasm)
   Genes: malQ [b3416] Closed in the default model.

45. D-glucose O-acetyltransferase (GLCATr), EC 2.3.1.79
   D-Glucose + Acetyl-CoA => 6-Acetyl-D-glucose + Coenzyme A  (cytoplasm)
   Genes: maa [b0459]

46. GLCATr_reverse
   6-Acetyl-D-glucose + Coenzyme A => D-Glucose + Acetyl-CoA  (cytoplasm)
   Genes: maa [b0459]

47. acetyl-CoA:acetoacetyl-CoA transferase (ACACCT), EC 2.8.3.8, 2.8.3.9
   Acetoacetate + Acetyl-CoA => Acetoacetyl-CoA + Acetate  (cytoplasm)
   Genes: atoD [b2221] and atoA [b2222] Closed in the default model.

48. Acetyl-CoA:butyrate-CoA transferase (BUTCT), EC 2.8.3.8
   Acetyl-CoA + Butyrate (n-C4:0) => Butanoyl-CoA + Acetate  (cytoplasm)
   Genes: atoD [b2221] and atoA [b2222] Closed in the default model.

49. Acetyl-CoA:hexanoate-CoA transferase (HXCT), EC 2.8.3.8
   Hexanoate (n-C6:0) + Acetyl-CoA => Hexanoyl-CoA (n-C6:0CoA) + Acetate  (cytoplasm)
   Genes: atoD [b2221] and atoA [b2222] Closed in the default model.

50. maltose O-acetyltransferase (MALTATr), EC 2.3.1.79
   Maltose + Acetyl-CoA => Acetyl-maltose + Coenzyme A  (cytoplasm)
   Genes: maa [b0459]

51. MALTATr_reverse
   Acetyl-maltose + Coenzyme A => Maltose + Acetyl-CoA  (cytoplasm)
   Genes: maa [b0459]

52. Amylomaltase (maltotriose) (AMALT1), EC 2.4.1.25
   Maltose + Maltotriose => Maltotetraose + D-Glucose  (cytoplasm)
   Genes: malQ [b3416] Closed in the default model.

53. xylose isomerase (XYLI2), EC 5.3.1.5
   D-Glucose => D-Fructose  (cytoplasm)
   Genes: xylA [b3565]

54. hexokinase (D-fructose:ATP) (HEX7), EC 2.7.1.1, 2.7.1.4
   ATP + D-Fructose => ADP + H+ + D-Fructose 6-phosphate  (cytoplasm)
   Genes: mak [b0394]

55. D-fructose 6-phosphate phosphatase (F6PP)
   H2O + D-Fructose 6-phosphate => Phosphate + D-Fructose  (cytoplasm)
   Genes: ybiV [b0822]

56. XYLI2_reverse
   D-Fructose => D-Glucose  (cytoplasm)
   Genes: xylA [b3565]

57. ALLULPE_reverse
   D-Fructose 6-phosphate => Allulose 6-phosphate  (cytoplasm)
   Genes: alsE [b4085]

58. Allulose 6-phosphate epimerase (ALLULPE), EC 5.1.3, 5.1.3.-
   Allulose 6-phosphate => D-Fructose 6-phosphate  (cytoplasm)
   Genes: alsE [b4085]

59. M1PD_reverse
   Nicotinamide adenine dinucleotide - reduced + D-Fructose 6-phosphate + H+ => Nicotinamide adenine dinucleotide + D-Mannitol 1-phosphate  (cytoplasm)
   Genes: mtlD [b3600]

60. mannitol-1-phosphate 5-dehydrogenase (M1PD), EC 1.1.1.17
   Nicotinamide adenine dinucleotide + D-Mannitol 1-phosphate => Nicotinamide adenine dinucleotide - reduced + H+ + D-Fructose 6-phosphate  (cytoplasm)
   Genes: mtlD [b3600]

61. MAN6PI_reverse
   D-Fructose 6-phosphate => D-Mannose 6-phosphate  (cytoplasm)
   Genes: manA [b1613]

62. mannose-6-phosphate isomerase (MAN6PI), EC 5.3.1.8
   D-Mannose 6-phosphate => D-Fructose 6-phosphate  (cytoplasm)
   Genes: manA [b1613]

63. SBTPD_reverse
   D-Fructose 6-phosphate + Nicotinamide adenine dinucleotide - reduced + H+ => D-Sorbitol 6-phosphate + Nicotinamide adenine dinucleotide  (cytoplasm)
   Genes: srlD [b2705]

64. sorbitol-6-phosphate dehydrogenase (SBTPD), EC 1.1.1.140
   D-Sorbitol 6-phosphate + Nicotinamide adenine dinucleotide => Nicotinamide adenine dinucleotide - reduced + H+ + D-Fructose 6-phosphate  (cytoplasm)
   Genes: srlD [b2705]

65. mannose 6-phosphate phosphatase (MN6PP)
   H2O + D-Mannose 6-phosphate => Phosphate + D-Mannose  (cytoplasm)
   Genes: ybiV [b0822]

66. hexokinase (D-mannose:ATP) (HEX4), EC 2.7.1.1, 2.7.1.7
   D-Mannose + ATP => ADP + H+ + D-Mannose 6-phosphate  (cytoplasm)

67. PMANM_reverse
   D-Mannose 6-phosphate => D-Mannose 1-phosphate  (cytoplasm)
   Genes: cpsG [b2048]

68. phosphomannomutase (PMANM), EC 5.4.2.8
   D-Mannose 1-phosphate => D-Mannose 6-phosphate  (cytoplasm)
   Genes: cpsG [b2048]

69. ALLPI_reverse
   Allulose 6-phosphate => D-Allose 6-phosphate  (cytoplasm)
   Genes: rpiB [b4090]

70. Allose 6-phosphate isomerase (ALLPI), EC 5.3.1.6
   D-Allose 6-phosphate => Allulose 6-phosphate  (cytoplasm)
   Genes: rpiB [b4090]

71. Amylomaltase (maltotetraose) (AMALT2), EC 2.4.1.25
   Maltotetraose + Maltose => D-Glucose + Maltopentaose  (cytoplasm)
   Genes: malQ [b3416] Closed in the default model.

72. Amylomaltase (maltopentaose) (AMALT3), EC 2.4.1.25
   Maltose + Maltopentaose => D-Glucose + Maltohexaose  (cytoplasm)
   Genes: malQ [b3416] Closed in the default model.

73. Maltodextrin glucosidase (maltohexaose) (MLTG4), EC 3.2.1.20
   H2O + Maltohexaose => Maltopentaose + D-Glucose  (cytoplasm)
   Genes: malZ [b0403]

74. Maltodextrin glucosidase (maltopentaose) (MLTG3), EC 3.2.1.20, 3.2.1.74
   Maltopentaose + H2O => D-Glucose + Maltotetraose  (cytoplasm)
   Genes: malZ [b0403]

75. Maltodextrin glucosidase (maltotetraose) (MLTG2)
   H2O + Maltotetraose => D-Glucose + Maltotriose  (cytoplasm)
   Genes: malZ [b0403] Closed in the default model.

76. Maltodextrin glucosidase (maltotriose) (MLTG1), EC 3.2.1.20
   H2O + Maltotriose => D-Glucose + Maltose  (cytoplasm)
   Genes: malZ [b0403] Closed in the default model.

77. MLTP1_reverse
   Maltotetraose + D-Glucose 1-phosphate => Phosphate + Maltopentaose  (cytoplasm)
   Genes: malP [b3417]

78. Maltodextrin phosphorylase (maltopentaose) (MLTP1), EC 2.4.1.1
   Phosphate + Maltopentaose => Maltotetraose + D-Glucose 1-phosphate  (cytoplasm)
   Genes: malP [b3417]

79. phosphoglucomutase (PGMT), EC 5.4.2.2, 5.4.2.5, 5.4.2.8
   D-Glucose 1-phosphate => D-Glucose 6-phosphate  (cytoplasm)
   Genes: yqaB [b2690] or pgm [b0688]

80. alpha,alpha-trehalose-phosphate synthase (UDP-forming) (TRE6PS), EC 2.4.1.15
   D-Glucose 6-phosphate + UDPglucose => alpha,alpha'-Trehalose 6-phosphate + H+ + UDP  (cytoplasm)
   Genes: otsA [b1896]

81. trehalose-6-phosphate hydrolase (TRE6PH), EC 3.2.1.122, 3.2.1.93
   alpha,alpha'-Trehalose 6-phosphate + H2O => D-Glucose + D-Glucose 6-phosphate  (cytoplasm)
   Genes: treC [b4239]

82. FRULYSDG_reverse
   D-Glucose 6-phosphate + L-Lysine => fructoselysine Phosphate + H2O  (cytoplasm)
   Genes: frlB [b3371]

83. Fructoselysine phosphate deglycase (FRULYSDG)
   fructoselysine Phosphate + H2O => D-Glucose 6-phosphate + L-Lysine  (cytoplasm)
   Genes: frlB [b3371]

84. PGMT_reverse
   D-Glucose 6-phosphate => D-Glucose 1-phosphate  (cytoplasm)
   Genes: yqaB [b2690] or pgm [b0688]

85. MLTP2_reverse
   Maltopentaose + D-Glucose 1-phosphate => Phosphate + Maltohexaose  (cytoplasm)
   Genes: malP [b3417]

86. Maltodextrin phosphorylase (maltohexaose) (MLTP2), EC 2.4.1.1
   Phosphate + Maltohexaose => Maltopentaose + D-Glucose 1-phosphate  (cytoplasm)
   Genes: malP [b3417]

87. MLTP3_reverse
   Maltohexaose + D-Glucose 1-phosphate => Phosphate + Maltoheptaose  (cytoplasm)
   Genes: malP [b3417]

88. Maltodextrin glucosidase (maltoheptaose) (MLTG5), EC 3.2.1.20
   Maltoheptaose + H2O => D-Glucose + Maltohexaose  (cytoplasm)
   Genes: malZ [b0403]

89. Maltodextrin phosphorylase (maltoheptaose) (MLTP3), EC 2.4.1.1
   Phosphate + Maltoheptaose => D-Glucose 1-phosphate + Maltohexaose  (cytoplasm)
   Genes: malP [b3417]

90. UGLT_reverse
   D-Glucose 1-phosphate + UDPgalactose => UDPglucose + alpha-D-Galactose 1-phosphate  (cytoplasm)
   Genes: galT [b0758]

91. UDPglucose--hexose-1-phosphate uridylyltransferase (UGLT), EC 2.7.7.12
   UDPglucose + alpha-D-Galactose 1-phosphate => D-Glucose 1-phosphate + UDPgalactose  (cytoplasm)
   Genes: galT [b0758]

92. UDPG4E_reverse
   UDPgalactose => UDPglucose  (cytoplasm)
   Genes: galE [b0759]

93. UDPglucose 4-epimerase (UDPG4E), EC 5.1.3.2
   UDPglucose => UDPgalactose  (cytoplasm)
   Genes: galE [b0759]

94. GALKr_reverse
   alpha-D-Galactose 1-phosphate + ADP + H+ => ATP + D-Galactose  (cytoplasm)
   Genes: wcaK [b2045] or galK [b0757]

95. galactokinase (GALKr), EC 2.7.1.6
   D-Galactose + ATP => alpha-D-Galactose 1-phosphate + ADP + H+  (cytoplasm)
   Genes: wcaK [b2045] or galK [b0757]

96. trehalose-phosphatase (TRE6PP), EC 3.1.3.12
   alpha,alpha'-Trehalose 6-phosphate + H2O => Phosphate + Trehalose  (cytoplasm)
   Genes: otsB [b1897]

97. alpha,alpha-trehalase (TREH), EC 3.2.1.28
   H2O + Trehalose => 2 D-Glucose  (cytoplasm)
   Genes: treF [b3519]

98. alpha-amylase (periplasm) (AAMYLpp)
   1,4-alpha-D-glucan => Maltohexaose  (periplasm)
   Genes: malS [b3571] Closed in the default model.

99. Arbutin 6-phosphate glucohydrolase (AB6PGH), EC 3.2.1.86
   H2O + Arbutin 6-phosphate => Hydroquinone + D-Glucose 6-phosphate  (cytoplasm)
   Genes: bglA [b2901] Closed in the default model.

100. N-acetylmuramate 6-phosphate hydrolase (ACM6PH), EC 4.2.1.126
   N-acetylmuramate 6-phosphate + H2O => N-Acetyl-D-glucosamine 6-phosphate + D-Lactate  (cytoplasm)
   Genes: murQ [b2428]

101. N-acetylglucosamine-6-phosphate deacetylase (AGDC), EC 3.5.1.25
   H2O + N-Acetyl-D-glucosamine 6-phosphate => D-Glucosamine 6-phosphate + Acetate  (cytoplasm)
   Genes: nagA [b0677]

102. glucosamine-6-phosphate deaminase (G6PDA), EC 3.5.99.6
   H2O + D-Glucosamine 6-phosphate => Ammonium + D-Fructose 6-phosphate  (cytoplasm)
   Genes: nagB [b0678]

103. AMANAPEr_reverse
   N-Acetyl-D-glucosamine 6-phosphate => N-Acetyl-D-mannosamine 6-phosphate  (cytoplasm)
   Genes: nanE [b3223]

104. N-acetylmannosamine 6-phosphate epimerase (AMANAPEr), EC 5.1.3.9
   N-Acetyl-D-mannosamine 6-phosphate => N-Acetyl-D-glucosamine 6-phosphate  (cytoplasm)
   Genes: nanE [b3223]

105. N-Acetylneuraminate lyase (ACNML), EC 4.1.3.3
   N-Acetylneuraminate => N-Acetyl-D-mannosamine + Pyruvate  (cytoplasm)
   Genes: nanA [b3225] Closed in the default model.

106. N-acetyl-D-mannosamine kinase (AMANK), EC 2.7.1.60
   ATP + N-Acetyl-D-mannosamine => ADP + N-Acetyl-D-mannosamine 6-phosphate + H+  (cytoplasm)
   Genes: nanK [b3222] Closed in the default model.

107. adenosine hydrolase (ADNUC), EC 3.2.2.1, 3.2.2.7, 3.2.2.8
   H2O + Adenosine => D-Ribose + Adenine  (cytoplasm)
   Genes: rihC [b0030]

108. ribokinase (RBK), EC 2.7.1.15
   D-Ribose + ATP => ADP + alpha-D-Ribose 5-phosphate + H+  (cytoplasm)
   Genes: rbsK [b3752]

109. ribose 5-phosphate phosphatase (R5PP)
   H2O + alpha-D-Ribose 5-phosphate => Phosphate + D-Ribose  (cytoplasm)
   Genes: ybiV [b0822]

110. PPM_reverse
   alpha-D-Ribose 5-phosphate => alpha-D-Ribose 1-phosphate  (cytoplasm)
   Genes: yhfW [b3380] or deoB [b4383]

111. phosphopentomutase (PPM), EC 5.4.2, 5.4.2.2, 5.4.2.7
   alpha-D-Ribose 1-phosphate => alpha-D-Ribose 5-phosphate  (cytoplasm)
   Genes: yhfW [b3380] or deoB [b4383]

112. ribose 1-phosphokinase (R1PK)
   ATP + alpha-D-Ribose 1-phosphate => ADP + H+ + D-Ribose 1,5-bisphosphate  (cytoplasm)

113. ribose-1,5-bisphosphokinase (R15BPK), EC 2.7.4.23
   ATP + D-Ribose 1,5-bisphosphate => ADP + 5-Phospho-alpha-D-ribose 1-diphosphate  (cytoplasm)
   Genes: phnN [b4094]

114. aldehyde dehydrogenase (propanal, NADP) (ALDD3y)
   H2O + Propanal + Nicotinamide adenine dinucleotide phosphate => Nicotinamide adenine dinucleotide phosphate - reduced + Propionate (n-C3:0) + 2 H+  (cytoplasm)
   Genes: aldB [b3588] Closed in the default model.

115. aldehyde dehydrogenase (butanal, NAD) (ALDD4)
   Butanal + H2O + Nicotinamide adenine dinucleotide => Nicotinamide adenine dinucleotide - reduced + 2 H+ + Butyrate (n-C4:0)  (cytoplasm) Closed in the default model.

116. Allose kinase (ALLK), EC 2.7.1.55
   ATP + D-Allose => D-Allose 6-phosphate + ADP + H+  (cytoplasm)
   Genes: alsK [b4084] Closed in the default model.

117. allantoate amidohydrolase (ALLTAMH), EC 3.5.3.9
   2 H2O + Allantoate + 2 H+ => CO2 + 2 Ammonium + (-)-Ureidoglycolate  (cytoplasm)
   Genes: allC [b0516] Closed in the default model.

118. ureidoglycolate dehydrogenase (URDGLYCD), EC 1.1.1.154, 1.1.1.350
   (-)-Ureidoglycolate + Nicotinamide adenine dinucleotide => Nicotinamide adenine dinucleotide - reduced + H+ + Oxalureate  (cytoplasm)
   Genes: allD [b0517] Closed in the default model.

119. L-ascorbate 6-phosphate lactonase (ASCBPL), EC 3.1.1, 3.1.1.-
   H2O + L-ascorbate-6-phosphate => 3-keto-L-gulonate-6-phosphate + H+  (cytoplasm)
   Genes: ulaG [b4192] Closed in the default model.

120. 3-keto-L-gulonate 6-phosphate decarboxylase (KG6PDC), EC 4.1.1.85
   3-keto-L-gulonate-6-phosphate + H+ => CO2 + L-Xylulose 5-phosphate  (cytoplasm)
   Genes: ulaD [b4196] or sgbH [b3581] Closed in the default model.

121. L-xylulose 5-phosphate 3-epimerase (X5PL3E), EC 5.-.-.-, 5.1.3.22
   L-Xylulose 5-phosphate => L-Ribulose 5-phosphate  (cytoplasm)
   Genes: ulaE [b4197] Closed in the default model.

122. L-ribulose-phosphate 4-epimerase (RBP4E), EC 5.1.3.4
   L-Ribulose 5-phosphate => D-Xylulose 5-phosphate  (cytoplasm)
   Genes: ulaF [b4198] or sgbE [b3583] or araD [b0061]

123. RBP4E_reverse
   D-Xylulose 5-phosphate => L-Ribulose 5-phosphate  (cytoplasm)
   Genes: ulaF [b4198] or sgbE [b3583] or araD [b0061]

124. Cinnamate dioxygenase (CINNDO), EC 1.14.12.19
   Nicotinamide adenine dinucleotide - reduced + O2 + trans-Cinnamate + H+ => cis-3-(3-carboxyethenyl)-3,5-cyclohexadiene-1,2-diol + Nicotinamide adenine dinucleotide  (cytoplasm)
   Genes: hcaE [b2538] and hcaF [b2539] and hcaC [b2540] and hcaD [b2542] Closed in the default model.

125. 2,3-dihydroxycinnamate dehydrogenase (DHCIND), EC 1.3.1.87
   cis-3-(3-carboxyethenyl)-3,5-cyclohexadiene-1,2-diol + Nicotinamide adenine dinucleotide => Nicotinamide adenine dinucleotide - reduced + 2,3-dihydroxicinnamic acid + H+  (cytoplasm)
   Genes: hcaB [b2541] Closed in the default model.

126. Cytidine hydrolase (CYTDH), EC 3.2.2.3, 3.2.2.8
   Cytidine + H2O => D-Ribose + Cytosine  (cytoplasm)
   Genes: rihB [b2162] or rihA [b0651] or rihC [b0030]

127. 2,3-diaminopropionate amonnia lyase (DAPAL), EC 4.3.1.15
   H2O + 2,3-diaminopropionate => 2 Ammonium + Pyruvate  (cytoplasm)
   Genes: ygeX [b2871] Closed in the default model.

128. diacetylchitobiose-6-phosphate hydrolase (DC6PH)
   H2O + diacetylchitobiose-6-phosphate => N-Acetyl-D-glucosamine 6-phosphate + N-Acetyl-D-glucosamine  (cytoplasm)
   Genes: chbF [b1734] Closed in the default model.